Cardiolipin Biosynthesis CL(a-13:0/i-14:0/i-19:0/i-13:0)[rac] (PW592153)

Organism: Bos taurus
Category: Metabolic
Propagated by homology from PW398624

Reactions among these elements:
1. Dihydroxyacetone phosphate + NADH => Glycerol 3-phosphate + NAD; catalyst: Glycerol-3-phosphate dehydrogenase [NAD(+)], cytoplasmic (GPD1)
2. Anteisotridecanoyl-CoA + Glycerol 3-phosphate => Coenzyme A + LysoPA(a-13:0/0:0); catalyst: Glycerol-3-phosphate acyltransferase
3. LysoPA(a-13:0/0:0) + Isotetradecanoyl-CoA => PA(a-13:0/i-14:0) + Coenzyme A; catalyst: 1-Acyl-sn-glycerol-3-phosphate acyltransferase epsilon
4. Cytidine triphosphate + PA(a-13:0/i-14:0) => Pyrophosphate + CDP-DG(a-13:0/i-14:0); catalyst: Phosphatidate cytidylyltransferase 2
5. CDP-DG(a-13:0/i-14:0) + Glycerol 3-phosphate => PGP(a-13:0/i-14:0) + Cytidine monophosphate; catalyst: CDP-diacylglycerol--glycerol-3-phosphate 3-phosphatidyltransferase, mitochondrial

Proteins:
Glycerol-3-phosphate dehydrogenase [NAD(+)], cytoplasmic (GPD1, Q5EA88); Glycerol-3-phosphate dehydrogenase [NAD(+)], cytoplasmic (GPD1, Q2HJE6); Phosphatidate cytidylyltransferase 2 (CDS2, A0JNC1); CDP-diacylglycerol--glycerol-3-phosphate 3-phosphatidyltransferase, mitochondrial (PGS1, Q2KJ28); Glycerol-3-phosphate acyltransferase; 1-Acyl-sn-glycerol-3-phosphate acyltransferase epsilon; Phosphatidylglycerophosphatase and protein-tyrosine phosphatase 1; Cardiolipin synthase

Genes in the diagram:
GPAM, AGPAT4, PTPMT1, CRLS1

Metabolites:
Anteisotridecanoyl-CoA; CDP-DG(a-13:0/i-14:0); CDP-DG(i-19:0/i-13:0); Coenzyme A; Cytidine monophosphate; Cytidine triphosphate; Dihydroxyacetone phosphate; Glycerol 3-phosphate; Hydrogen Ion; Isotetradecanoyl-CoA; LysoPA(a-13:0/0:0); NAD; NADH; PA(a-13:0/i-14:0); PG(16:0/16:0); PGP(a-13:0/i-14:0); Phosphate; Pyrophosphate; Water

Summary:
Cardiolipin (CL) is an important component of the inner mitochondrial membrane where it constitutes about 20% of the total lipid composition. It is essential for the optimal function of numerous enzymes that are involved in mitochondrial energy metabolism (Wikipedia). Cardiolipin biosynthesis occurs mainly in the mitochondria, but there also exists an alternative synthesis route for CDP-diacylglycerol that takes place in the endoplasmic reticulum. This second route may supplement this pathway. All membrane-localized enzymes are coloured dark green in the image. First, dihydroxyacetone phosphate (or glycerone phosphate) from glycolysis is used by the cytosolic enzyme glycerol-3-phosphate dehydrogenase [NAD(+)] to synthesize sn-glycerol 3-phosphate. Second, the mitochondrial outer membrane enzyme glycerol-3-phosphate acyltransferase esterifies an acyl-group to the sn-1 position of sn-glycerol 3-phosphate to form 1-acyl-sn-glycerol 3-phosphate (lysophosphatidic acid or LPA). Third, the enzyme 1-acyl-sn-glycerol-3-phosphate acyltransferase converts LPA into phosphatidic acid (PA or 1,2-diacyl-sn-glycerol 3-phosphate) by esterifying an acyl-group to the sn-2 position of the glycerol backbone. PA is then transferred to the inner mitochondrial membrane to continue cardiolipin synthesis. Fourth, magnesium-dependent phosphatidate cytidylyltransferase catalyzes the conversion of PA into CDP-diacylglycerol. Fifth, CDP-diacylglycerol--glycerol-3-phosphate 3-phosphatidyltransferase synthesizes phosphatidylglycerophosphate (PGP). Sixth, phosphatidylglycerophosphatase and protein-tyrosine phosphatase dephosphorylates PGP to form phosphatidylglycerol (PG). Last, cardiolipin synthase catalyzes the synthesis of cardiolipin by transferring a phosphatidyl group from a second CDP-diacylglycerol to PG. It requires a divalent metal cation cofactor.